One subsystem of filtered-Reactions.tbl (DriesClose/Validation-PaRMMoSaHN), a genome-scale metabolic model of an organism or community that the file does not name: 4 reactions and 6 genes.

- H+ + Pyruvate + Glyceraldehyde3-phosphate -> CO2 + 1-deoxy-D-xylulose5-phosphate in the cytosol. 1-Deoxy-D-xylulose-5-phosphate pyruvate-lyase (carboxylating) (EC 2.2.1.7, 4.1.3.37), encoded by BCPNCO_10670 or BCPNCO_19650.
- 1-deoxy-D-xylulose5-phosphate + C-terminal Gly-NH-CH(2)-C(O)SH residue + Iminoglycine -> 2 H2O + (2R,5Z)-4-methyl-5-[2-(phosphonatooxy)ethylidene]-2,5-dihydro-1,3-thiazole-2-carboxylate + C-terminal Gly-Gly residue in the cytosol. thiazole synthase (EC 2.8.1.10), encoded by BCPNCO_14940.
- L-Cysteine + a [ThiI sulfur-carrier protein]-L-cysteine -> L-Alanine + a ThiI persulfide in the cytosol. RXN-9787 (EC 2.8.1.7), encoded by BCPNCO_11450 or BCPNCO_15190 or BCPNCO_16820.
- 2 Reducedferredoxin + a ThiI persulfide + Adenylated-ThiS-Proteins -> AMP + 2 Oxidizedferredoxin + a [ThiI sulfur-carrier protein]-L-cysteine + C-terminal Gly-NH-CH(2)-C(O)SH residue in the cytosol. RXN-9788 (EC 2.8.1.7), encoded by BCPNCO_11450 or BCPNCO_15190 or BCPNCO_16820.

Genes: BCPNCO_10670, BCPNCO_19650, BCPNCO_11450, BCPNCO_15190, BCPNCO_16820, BCPNCO_14940

Subsystem: thiazole component of thiamine diphosphate biosynthesis II